Pathway: Metabolic pathways - Desulfurococcus mucosus (part 1 of 2)
KEGG pathway dmu01100
Organism: Desulfurococcus mucosus (Prokaryotes > Archaea > Thermoproteota > Desulfurococcus)
The steps and any description are KEGG's general ones. This genome's genes are matched to them by orthology.
Only part of this genome's gene assignments is listed here.
Class: Pathway map

[Gluconeogenesis, oxaloacetate => fructose-6P (module M00003, complete in this genome)]
(1) Oxaloacetate <=> Phosphoenolpyruvate. GTP + Oxaloacetate <=> GDP + Phosphoenolpyruvate + CO2 (R00431, EC 4.1.1.32). Catalysed by phosphoenolpyruvate carboxykinase (GTP): Desmu_0004. Alternatively: ITP + Oxaloacetate <=> IDP + Phosphoenolpyruvate + CO2 (R00726, EC 4.1.1.32). Catalysed by phosphoenolpyruvate carboxykinase (GTP): Desmu_0004.
(2) Phosphoenolpyruvate <=> 2-Phospho-D-glycerate. 2-Phospho-D-glycerate <=> Phosphoenolpyruvate + H2O (R00658, EC 4.2.1.11). Catalysed by enolase 1/2/3: Desmu_1040.
(3) 2-Phospho-D-glycerate <=> 3-Phospho-D-glycerate (R01518, EC 5.4.2.12). Catalysed by 2,3-bisphosphoglycerate-independent phosphoglycerate mutase: Desmu_0745.
(4) 3-Phospho-D-glycerate <=> 3-Phospho-D-glyceroyl phosphate. ATP + 3-Phospho-D-glycerate <=> ADP + 3-Phospho-D-glyceroyl phosphate (R01512, EC 2.7.2.3). Catalysed by phosphoglycerate kinase: Desmu_0844.
(5) 3-Phospho-D-glyceroyl phosphate <=> D-Glyceraldehyde 3-phosphate. D-Glyceraldehyde 3-phosphate + Orthophosphate + NAD+ <=> 3-Phospho-D-glyceroyl phosphate + NADH + H+ (R01061, EC 1.2.1.59). Catalysed by glyceraldehyde-3-phosphate dehydrogenase (NAD(P)+) (phosphorylating): Desmu_0845. Alternatively: D-Glyceraldehyde 3-phosphate + Orthophosphate + NADP+ <=> 3-Phospho-D-glyceroyl phosphate + NADPH + H+ (R01063, EC 1.2.1.59). Catalysed by glyceraldehyde-3-phosphate dehydrogenase (NAD(P)+) (phosphorylating): Desmu_0845.
(6) D-Glyceraldehyde 3-phosphate <=> Glycerone phosphate (R01015, EC 5.3.1.1). Catalysed by triosephosphate isomerase (TIM): Desmu_1238.
(7) Glycerone phosphate + D-Glyceraldehyde 3-phosphate <=> D-Fructose 1,6-bisphosphate. D-Fructose 1,6-bisphosphate <=> Glycerone phosphate + D-Glyceraldehyde 3-phosphate (R01068, EC 4.1.2.13). Catalysed by fructose 1,6-bisphosphate aldolase/phosphatase: fructose-bisphosphate aldolase (Desmu_1239); fructose-bisphosphate aldolase, class I: Desmu_0358.
(8) D-Fructose 1,6-bisphosphate <=> D-Fructose 6-phosphate. D-Fructose 1,6-bisphosphate + H2O <=> D-Fructose 6-phosphate + Orthophosphate (R00762, EC 3.1.3.11). Catalysed by fructose 1,6-bisphosphate aldolase/phosphatase: fructose-bisphosphate aldolase.

[Glycolysis, core module involving three-carbon compounds (module M00002, complete in this genome)]
(1) Glycerone phosphate <=> D-Glyceraldehyde 3-phosphate. Reaction R01015 (Desmu_1238), as in step 6 of module M00003.
(2) D-Glyceraldehyde 3-phosphate <=> 3-Phospho-D-glyceroyl phosphate. Reaction R01061 (Desmu_0845), as in step 5 of module M00003. Alternatively: Reaction R01063 (Desmu_0845), as in step 5 of module M00003.
(3) 3-Phospho-D-glyceroyl phosphate <=> 3-Phospho-D-glycerate. Reaction R01512 (Desmu_0844), as in step 4 of module M00003.
- Alternative to steps 2-3: D-Glyceraldehyde 3-phosphate <=> 3-Phospho-D-glycerate. D-Glyceraldehyde 3-phosphate + H2O + 2 Oxidized ferredoxin <=> 3-Phospho-D-glycerate + 2 H+ + 2 Reduced ferredoxin (R07159, EC 1.2.7.6). Catalysed by glyceraldehyde-3-phosphate dehydrogenase (ferredoxin): Desmu_0616.
(4) 3-Phospho-D-glycerate <=> 2-Phospho-D-glycerate. Reaction R01518 (Desmu_0745), as in step 3 of module M00003.
(5) 2-Phospho-D-glycerate <=> Phosphoenolpyruvate. Reaction R00658 (Desmu_1040), as in step 2 of module M00003.
(6) Phosphoenolpyruvate <=> Pyruvate. ATP + Pyruvate <=> ADP + Phosphoenolpyruvate (R00200, EC 2.7.1.40). Catalysed by pyruvate kinase: Desmu_1237.

[Pentose bisphosphate pathway (nucleoside degradation), archaea, nucleoside/NMP => 3-PGA/glycerone phosphate (module M00968, complete in this genome)]
(1) Uridine <=> alpha-D-Ribose 1-phosphate. Uridine + Orthophosphate <=> Uracil + alpha-D-Ribose 1-phosphate (R01876, EC 2.4.2.3). Catalysed by uridine phosphorylase: Desmu_0888.
(2) New starting compound: Guanosine <=> alpha-D-Ribose 1-phosphate. Reaction R02147.
(3) alpha-D-Ribose 1-phosphate <=> D-Ribose 1,5-bisphosphate. alpha-D-Ribose 1-phosphate + ATP <=> D-Ribose 1,5-bisphosphate + ADP (R13089, EC 2.7.1.239). Catalysed by alpha-D-ribose-1-phosphate 5-kinase (ATP): cytidine (Desmu_0357).
(4) New starting compound: AMP <=> D-Ribose 1,5-bisphosphate. AMP + Orthophosphate <=> Adenine + D-Ribose 1,5-bisphosphate (R10836, EC 2.4.2.57). Catalysed by AMP phosphorylase: Desmu_0291.
(5) New starting compound: CMP <=> D-Ribose 1,5-bisphosphate. CMP + Orthophosphate <=> Cytosine + D-Ribose 1,5-bisphosphate (R10837, EC 2.4.2.57). Catalysed by AMP phosphorylase: Desmu_0291.
(6) New starting compound: UMP <=> D-Ribose 1,5-bisphosphate. UMP + Orthophosphate <=> Uracil + D-Ribose 1,5-bisphosphate (R10838, EC 2.4.2.57). Catalysed by AMP phosphorylase: Desmu_0291.
(7) D-Ribose 1,5-bisphosphate <=> D-Ribulose 1,5-bisphosphate (R10555, EC 5.3.1.29). Catalysed by ribose 1,5-bisphosphate isomerase: Desmu_0715.
(8) D-Ribulose 1,5-bisphosphate <=> 3-Phospho-D-glycerate. D-Ribulose 1,5-bisphosphate + Oxygen <=> 3-Phospho-D-glycerate + 2-Phosphoglycolate (R03140, EC 4.1.1.39). Catalysed by ribulose-bisphosphate carboxylase large chain: Desmu_1141.
(9) From the product of step 7: D-Ribulose 1,5-bisphosphate <=> D-Ribulose 1-phosphate. Reaction R13090.
(10) D-Ribulose 1-phosphate <=> Glycerone phosphate. D-Ribulose 1-phosphate <=> Glycerone phosphate + Glycolaldehyde (R12696, EC 4.1.2.17). Catalysed by L-fuculose-phosphate aldolase: Desmu_0624.

[C5 isoprenoid biosynthesis, mevalonate pathway, archaea (module M00849, complete in this genome)]
(1) Acetyl-CoA <=> Acetoacetyl-CoA. 2 Acetyl-CoA <=> CoA + Acetoacetyl-CoA (R00238, EC 2.3.1.9). Catalysed by acetyl-CoA C-acetyltransferase: Desmu_0383.
(2) Acetoacetyl-CoA + Acetyl-CoA <=> (S)-3-Hydroxy-3-methylglutaryl-CoA. (S)-3-Hydroxy-3-methylglutaryl-CoA + CoA <=> Acetyl-CoA + H2O + Acetoacetyl-CoA (R01978, EC 2.3.3.10). Catalysed by hydroxymethylglutaryl-CoA synthase: Desmu_0797.
(3) (S)-3-Hydroxy-3-methylglutaryl-CoA => (R)-Mevalonate. (R)-Mevalonate + CoA + 2 NAD+ <=> (S)-3-Hydroxy-3-methylglutaryl-CoA + 2 NADH + 2 H+ (R02081, EC 1.1.1.88). Catalysed by hydroxymethylglutaryl-CoA reductase: Desmu_0460.
(4) (R)-Mevalonate <=> (R)-5-Phosphomevalonate. ATP + (R)-Mevalonate <=> ADP + (R)-5-Phosphomevalonate (R02245, EC 2.7.1.36). Catalysed by mevalonate kinase: Desmu_0298.
(5) (R)-5-Phosphomevalonate <=> trans-Anhydromevalonate 5-phosphate. (R)-5-Phosphomevalonate <=> trans-Anhydromevalonate 5-phosphate + H2O (R12894, EC 4.2.1.182). Catalysed by phosphomecalonate degydratase small subunit: Desmu_0693; phosphomecalonate degydratase large subunit: Desmu_0694.
(6) trans-Anhydromevalonate 5-phosphate <=> Isopentenyl phosphate. trans-Anhydromevalonate 5-phosphate <=> Isopentenyl phosphate + CO2 (R12895, EC 4.1.1.126). Catalysed by flavin prenyltransferase: Desmu_0235; anhydromevalonate phosphate decarboxylase: Desmu_0695.
(7) From the product of step 3: (R)-Mevalonate <=> (R)-Mevalonate 3-phosphate. Reaction R10779.
(8) (R)-Mevalonate 3-phosphate <=> (R)-Mevalonate 3,5-bisphosphate. Reaction R10780.
(9) (R)-Mevalonate 3,5-bisphosphate <=> Isopentenyl phosphate. Reaction R10781.
(10) Isopentenyl phosphate <=> Isopentenyl diphosphate. ATP + Isopentenyl phosphate <=> ADP + Isopentenyl diphosphate (R10093, EC 2.7.4.26). Catalysed by isopentenyl phosphate kinase: Desmu_1042.
(11) Isopentenyl diphosphate <=> Dimethylallyl diphosphate (R01123, EC 5.3.3.2). Catalysed by isopentenyl-diphosphate Delta-isomerase: Desmu_1347.

[Molybdenum cofactor biosynthesis, GTP => molybdenum cofactor (module M00880, complete in this genome)]
(1) GTP <=> (8S)-3',8-Cyclo-7,8-dihydroguanosine 5'-triphosphate. GTP + S-Adenosyl-L-methionine + Reduced acceptor <=> (8S)-3',8-Cyclo-7,8-dihydroguanosine 5'-triphosphate + 5'-Deoxyadenosine + L-Methionine + Acceptor (R09394, EC 4.1.99.22). Catalysed by GTP 3',8-cyclase: Desmu_0971.
(2) (8S)-3',8-Cyclo-7,8-dihydroguanosine 5'-triphosphate <=> Precursor Z. (8S)-3',8-Cyclo-7,8-dihydroguanosine 5'-triphosphate + H2O <=> Precursor Z + Diphosphate (R11372, EC 4.6.1.17). Catalysed by cyclic pyranopterin monophosphate synthase: Desmu_0972.
(3) Precursor Z <=> Molybdopterin. Precursor Z + 2 Thiocarboxy-[sulfur-carrier protein] <=> Molybdopterin + 2 Sulfur-carrier protein (R09395, EC 2.8.1.12). Catalysed by molybdopterin synthase catalytic subunit: Desmu_0974.
(4) Molybdopterin <=> Adenylated molybdopterin. ATP + Molybdopterin <=> Diphosphate + Adenylated molybdopterin (R09726, EC 2.7.7.75). Catalysed by molybdopterin adenylyltransferase: Desmu_1049.
(5) Adenylated molybdopterin <=> Molybdoenzyme molybdenum cofactor. Adenylated molybdopterin + Molybdate <=> Molybdoenzyme molybdenum cofactor + AMP + H2O (R09735, EC 2.10.1.1). Catalysed by molybdopterin molybdotransferase: Desmu_0455, Desmu_0613.

[Methionine degradation (module M00035, complete in this genome)]
(1) L-Methionine <=> S-Adenosyl-L-methionine. Orthophosphate + Diphosphate + S-Adenosyl-L-methionine <=> ATP + L-Methionine + H2O (R00177, EC 2.5.1.6). Catalysed by S-adenosylmethionine synthetase: Desmu_0195.
(2) S-Adenosyl-L-methionine <=> S-Adenosyl-L-homocysteine. S-Adenosyl-L-methionine + DNA cytosine <=> S-Adenosyl-L-homocysteine + 5-Methylcytosine in DNA (R04858, EC 2.1.1.37). Catalysed by DNA (cytosine-5)-methyltransferase 1: Desmu_1255.
(3) S-Adenosyl-L-homocysteine <=> L-Homocysteine. S-Adenosyl-L-homocysteine + H2O <=> Adenosine + L-Homocysteine (R00192, EC 3.13.2.1). Catalysed by adenosylhomocysteinase: Desmu_1251.
(4) L-Serine + L-Homocysteine <=> L-Cystathionine. L-Serine + L-Homocysteine <=> L-Cystathionine + H2O (R01290, EC 4.2.1.22). Catalysed by cysteine synthase / O-phosphoserine sulfhydrylase / cystathionine beta-synthase: Desmu_0644.

[Polyamine biosynthesis, arginine => agmatine => putrescine => spermidine (module M00133, complete in this genome)]
(1) L-Arginine <=> Agmatine. L-Arginine <=> Agmatine + CO2 (R00566, EC 4.1.1.19). Catalysed by arginine decarboxylase: Desmu_0485.
(2) Agmatine <=> Putrescine. Agmatine + H2O <=> Putrescine + Urea (R01157, EC 3.5.3.11). Catalysed by agmatinase: Desmu_0227.
(3) New starting compound: S-Adenosyl-L-methionine <=> S-Adenosylmethioninamine. S-Adenosyl-L-methionine + H+ <=> S-Adenosylmethioninamine + CO2 (R00178, EC 4.1.1.50). Catalysed by S-adenosylmethionine decarboxylase: Desmu_0164.
(4) S-Adenosylmethioninamine + Putrescine <=> Spermidine. S-Adenosylmethioninamine + Putrescine <=> 5'-Methylthioadenosine + Spermidine (R01920, EC 2.5.1.16). Catalysed by spermidine synthase: spermidine (Desmu_0684).

[Glycine cleavage system (module M00621, complete in this genome)]
(1) Glycine + Lipoylprotein <=> [Protein]-S8-aminomethyldihydrolipoyllysine + CO2 (R03425, EC 1.4.4.2). Catalysed by glycine cleavage system P protein (glycine dehydrogenase) subunit 1: Desmu_0679; glycine cleavage system P protein (glycine dehydrogenase) subunit 2: Desmu_0678.
(2) [Protein]-S8-aminomethyldihydrolipoyllysine + Tetrahydrofolate <=> Dihydrolipoylprotein + 5,10-Methylenetetrahydrofolate + Ammonia (R04125, EC 2.1.2.10). Catalysed by glycine cleavage system T protein (aminomethyltransferase): Desmu_0680.
(3) Dihydrolipoylprotein <=> Lipoylprotein. Dihydrolipoylprotein + NAD+ <=> Lipoylprotein + NADH + H+ (R03815, EC 1.8.1.4). Catalysed by dihydrolipoyl dehydrogenase: Desmu_0677.
(4) From the substrate of step 2: Glycine + Tetrahydrofolate <=> Ammonia + 5,10-Methylenetetrahydrofolate. Glycine + Tetrahydrofolate + NAD+ <=> 5,10-Methylenetetrahydrofolate + Ammonia + CO2 + NADH + H+ (R01221, EC 1.4.1.27). Catalysed by glycine cleavage system P protein (glycine dehydrogenase) subunit 1: Desmu_0679; glycine cleavage system P protein (glycine dehydrogenase) subunit 2: Desmu_0678; dihydrolipoyl dehydrogenase: Desmu_0677; glycine cleavage system T protein (aminomethyltransferase): Desmu_0680.

[dTDP-L-Rha biosynthesis, Glc-1P => dTDP-L-Rha (module M00793, complete in this genome)]
(1) D-Glucose 1-phosphate <=> dTDP-glucose. dTTP + D-Glucose 1-phosphate <=> Diphosphate + dTDP-glucose (R02328, EC 2.7.7.24). Catalysed by glucose-1-phosphate thymidylyltransferase: Desmu_1148; UDP-N-acetylglucosamine diphosphorylase / glucose-1-phosphate thymidylyltransferase / UDP-N-acetylgalactosamine diphosphorylase / glucosamine-1-phosphate N-acetyltransferase / galactosamine-1-phosphate N-acetyltransferase: Desmu_1325.
(2) dTDP-glucose <=> dTDP-4-oxo-6-deoxy-D-glucose. dTDP-glucose <=> dTDP-4-oxo-6-deoxy-D-glucose + H2O (R06513, EC 4.2.1.46). Catalysed by dTDP-glucose 4,6-dehydratase: Desmu_1145.
(3) dTDP-4-oxo-6-deoxy-D-glucose <=> dTDP-4-dehydro-beta-L-rhamnose (R06514, EC 5.1.3.13). Catalysed by dTDP-4-dehydrorhamnose 3,5-epimerase: Desmu_1143.
(4) dTDP-4-dehydro-beta-L-rhamnose <=> dTDP-L-rhamnose. dTDP-L-rhamnose + NADP+ <=> dTDP-4-dehydro-beta-L-rhamnose + NADPH + H+ (R02777, EC 1.1.1.133). Catalysed by dTDP-4-dehydrorhamnose reductase: Desmu_1144.

[Serine biosynthesis, glycerate-3P => serine (module M00020, complete in this genome)]
(1) 3-Phospho-D-glycerate <=> 3-Phosphonooxypyruvate. 3-Phospho-D-glycerate + NAD+ <=> 3-Phosphonooxypyruvate + NADH + H+ (R01513, EC 1.1.1.95). Catalysed by D-3-phosphoglycerate dehydrogenase / 2-oxoglutarate reductase: Desmu_0905.
(2) 3-Phosphonooxypyruvate <=> O-Phospho-L-serine. O-Phospho-L-serine + 2-Oxoglutarate <=> 3-Phosphonooxypyruvate + L-Glutamate (R04173, EC 2.6.1.52). Catalysed by phosphoserine transaminase: Desmu_0906.
(3) O-Phospho-L-serine <=> L-Serine. O-Phospho-L-serine + H2O <=> L-Serine + Orthophosphate (R00582, EC 3.1.3.3). Catalysed by phosphoserine phosphatase: Desmu_0859.

[C10-C20 isoprenoid biosynthesis, bacteria (module M00364, complete in this genome)]
(1) Dimethylallyl diphosphate + Isopentenyl diphosphate <=> Geranyl diphosphate. Dimethylallyl diphosphate + Isopentenyl diphosphate <=> Diphosphate + Geranyl diphosphate (R01658, EC 2.5.1.1). Catalysed by geranylgeranyl diphosphate synthase, type I: Desmu_0148.
(2) Geranyl diphosphate + Isopentenyl diphosphate <=> trans,trans-Farnesyl diphosphate. Geranyl diphosphate + Isopentenyl diphosphate <=> Diphosphate + trans,trans-Farnesyl diphosphate (R02003, EC 2.5.1.10). Catalysed by geranylgeranyl diphosphate synthase, type I: Desmu_0148.
(3) trans,trans-Farnesyl diphosphate + Isopentenyl diphosphate <=> Geranylgeranyl diphosphate. trans,trans-Farnesyl diphosphate + Isopentenyl diphosphate <=> Diphosphate + Geranylgeranyl diphosphate (R02061, EC 2.5.1.29). Catalysed by geranylgeranyl diphosphate synthase, type I: Desmu_0148.

[Pentose phosphate pathway, archaea, fructose-6P => ribose-5P (module M00580, complete in this genome)]
(1) D-Fructose 6-phosphate <=> D-arabino-Hex-3-ulose 6-phosphate. D-arabino-Hex-3-ulose 6-phosphate <=> D-Fructose 6-phosphate (R05339, EC 5.3.1.27). Catalysed by 6-phospho-3-hexuloisomerase: Desmu_0950.
(2) D-arabino-Hex-3-ulose 6-phosphate <=> D-Ribulose 5-phosphate. D-Ribulose 5-phosphate + Formaldehyde <=> D-arabino-Hex-3-ulose 6-phosphate (R05338, EC 4.1.2.43). Catalysed by 3-hexulose-6-phosphate synthase: Desmu_0149.
(3) D-Ribulose 5-phosphate <=> D-Ribose 5-phosphate. D-Ribose 5-phosphate <=> D-Ribulose 5-phosphate (R01056, EC 5.3.1.6). Catalysed by ribose 5-phosphate isomerase A: Desmu_0723; ribose 5-phosphate isomerase B: Desmu_0022.

[Pyruvate oxidation, pyruvate => acetyl-CoA (module M00307, complete in this genome)]
(1) Pyruvate + Thiamin diphosphate => 2-(alpha-Hydroxyethyl)thiamine diphosphate. Reaction R00014.
(2) 2-(alpha-Hydroxyethyl)thiamine diphosphate + Enzyme N6-(lipoyl)lysine => [Dihydrolipoyllysine-residue acetyltransferase] S-acetyldihydrolipoyllysine + Thiamin diphosphate. Reaction R03270.
(3) [Dihydrolipoyllysine-residue acetyltransferase] S-acetyldihydrolipoyllysine => Acetyl-CoA + Enzyme N6-(dihydrolipoyl)lysine. Reaction R02569.
- Alternative to steps 1-3: Pyruvate <=> Acetyl-CoA. Pyruvate + CoA + NAD+ <=> Acetyl-CoA + CO2 + NADH + H+ (R00209, EC 1.2.1.104). Catalysed by dihydrolipoyl dehydrogenase: Desmu_0677. Alternatively: 2 Reduced ferredoxin + Acetyl-CoA + CO2 + 2 H+ <=> 2 Oxidized ferredoxin + Pyruvate + CoA (R01196, EC 1.2.7.1, 1.2.7.11). Catalysed by pyruvate ferredoxin oxidoreductase alpha subunit: Desmu_0331, Desmu_1191; pyruvate ferredoxin oxidoreductase beta subunit: Desmu_0332, Desmu_1192; pyruvate ferredoxin oxidoreductase delta subunit: Desmu_0330, Desmu_1190; pyruvate ferredoxin oxidoreductase gamma subunit: Desmu_0329, Desmu_1189; 2-oxoglutarate/2-oxoacid ferredoxin oxidoreductase subunit alpha: Desmu_0318; 2-oxoglutarate/2-oxoacid ferredoxin oxidoreductase subunit beta: Desmu_0319.
(4) Enzyme N6-(dihydrolipoyl)lysine <=> Enzyme N6-(lipoyl)lysine. Enzyme N6-(dihydrolipoyl)lysine + NAD+ <=> Enzyme N6-(lipoyl)lysine + NADH + H+ (R07618, EC 1.8.1.4). Catalysed by dihydrolipoyl dehydrogenase: Desmu_0677.

[GDP-Man biosynthesis, Fru-6P => GDP-Man (module M01000, complete in this genome)]
(1) D-Fructose 6-phosphate <=> D-Mannose 6-phosphate. D-Mannose 6-phosphate <=> D-Fructose 6-phosphate (R00772, EC 5.3.1.8). Catalysed by glucose/mannose-6-phosphate isomerase: Desmu_0068.
(2) D-Mannose 6-phosphate <=> D-Mannose 1-phosphate (R01818, EC 5.4.2.8). Catalysed by phosphomannomutase / phosphoglucomutase: Desmu_0154.
(3) D-Mannose 1-phosphate <=> GDP-mannose. GTP + D-Mannose 1-phosphate <=> Diphosphate + GDP-mannose (R00885, EC 2.7.7.13). Catalysed by mannose-1-phosphate guanylyltransferase: Desmu_0313, Desmu_0882.

[Glycolysis (Embden-Meyerhof pathway), glucose => pyruvate (module M00001, partly present)]
(1) alpha-D-Glucose <=> alpha-D-Glucose 6-phosphate. ATP + alpha-D-Glucose <=> ADP + alpha-D-Glucose 6-phosphate (R01786, EC 2.7.1.2). Catalysed by glucokinase: Desmu_0595.
(2) alpha-D-Glucose 6-phosphate <=> D-Fructose 6-phosphate (R13199, EC 5.3.1.9). Catalysed by glucose/mannose-6-phosphate isomerase: Desmu_0068.
(3) D-Fructose 6-phosphate <=> D-Fructose 1,6-bisphosphate. Reaction R00756 or R05805.
(4) D-Fructose 1,6-bisphosphate <=> Glycerone phosphate + D-Glyceraldehyde 3-phosphate. Reaction R01068 (fructose-bisphosphate aldolase, Desmu_0358), as in step 7 of module M00003.
(5) Glycerone phosphate <=> D-Glyceraldehyde 3-phosphate. Reaction R01015 (Desmu_1238), as in step 6 of module M00003.
(6) D-Glyceraldehyde 3-phosphate <=> 3-Phospho-D-glyceroyl phosphate. Reaction R01061 (Desmu_0845), as in step 5 of module M00003. Alternatively: Reaction R01063 (Desmu_0845), as in step 5 of module M00003.
(7) 3-Phospho-D-glyceroyl phosphate <=> 3-Phospho-D-glycerate. Reaction R01512 (Desmu_0844), as in step 4 of module M00003.
- Alternative to steps 6-7: D-Glyceraldehyde 3-phosphate <=> 3-Phospho-D-glycerate. Reaction R07159 (Desmu_0616), as in the alternative to steps 2-3 of module M00002.
(8) 3-Phospho-D-glycerate <=> 2-Phospho-D-glycerate. Reaction R01518 (Desmu_0745), as in step 3 of module M00003.
(9) 2-Phospho-D-glycerate <=> Phosphoenolpyruvate. Reaction R00658 (Desmu_1040), as in step 2 of module M00003.
(10) Phosphoenolpyruvate <=> Pyruvate. Reaction R00200 (Desmu_1237), as in step 6 of module M00002.

[Coenzyme A biosynthesis, archaea, 2-oxoisovalerate => 4-phosphopantoate => CoA (module M00914, partly present)]
(1) 3-Methyl-2-oxobutanoic acid <=> 2-Dehydropantoate. 5,10-Methylenetetrahydrofolate + 3-Methyl-2-oxobutanoic acid + H2O <=> Tetrahydrofolate + 2-Dehydropantoate (R01226, EC 2.1.2.11). Catalysed by 3-methyl-2-oxobutanoate hydroxymethyltransferase: Desmu_0748.
(2) 2-Dehydropantoate <=> (R)-Pantoate. (R)-Pantoate + NADP+ <=> 2-Dehydropantoate + NADPH + H+ (R02472, EC 1.1.1.169). Catalysed by 2-dehydropantoate 2-reductase: Desmu_0749.
(3) (R)-Pantoate <=> (R)-4-Phosphopantoate. ATP + (R)-Pantoate <=> ADP + (R)-4-Phosphopantoate (R09378, EC 2.7.1.169). Catalysed by pantoate kinase: Desmu_0744.
(4) (R)-4-Phosphopantoate <=> D-4'-Phosphopantothenate. ATP + (R)-4-Phosphopantoate + beta-Alanine <=> AMP + Diphosphate + D-4'-Phosphopantothenate (R09379, EC 6.3.2.36). Catalysed by 4-phosphopantoate---beta-alanine ligase: Desmu_0743.
(5) D-4'-Phosphopantothenate <=> (R)-4'-Phosphopantothenoyl-L-cysteine. CTP + D-4'-Phosphopantothenate + L-Cysteine <=> CMP + Diphosphate + (R)-4'-Phosphopantothenoyl-L-cysteine (R04231, EC 6.3.2.5). Catalysed by phosphopantothenoylcysteine decarboxylase / phosphopantothenate---cysteine ligase: Phosphopantothenoylcysteine (Desmu_0741).
(6) (R)-4'-Phosphopantothenoyl-L-cysteine <=> Pantetheine 4'-phosphate. (R)-4'-Phosphopantothenoyl-L-cysteine <=> Pantetheine 4'-phosphate + CO2 (R03269, EC 4.1.1.36). Catalysed by phosphopantothenoylcysteine decarboxylase / phosphopantothenate---cysteine ligase: Phosphopantothenoylcysteine.
(7) Pantetheine 4'-phosphate <=> Dephospho-CoA. Reaction R03035.
(8) Dephospho-CoA <=> CoA. GTP + Dephospho-CoA <=> GDP + CoA (R12608, EC 2.7.1.237). Catalysed by GTP-dependent dephospho-CoA kinase: Desmu_1335.

[De novo pyrimidine biosynthesis, glutamine (+ PRPP) => UMP (module M00051, partly present)]
(1) L-Glutamine <=> Carbamoyl phosphate. Reaction R00575.
(2) Carbamoyl phosphate <=> N-Carbamoyl-L-aspartate. Carbamoyl phosphate + L-Aspartate <=> Orthophosphate + N-Carbamoyl-L-aspartate (R01397, EC 2.1.3.2). Catalysed by aspartate carbamoyltransferase catalytic subunit: Desmu_0535.
(3) N-Carbamoyl-L-aspartate <=> (S)-Dihydroorotate. Reaction R01993.
(4) (S)-Dihydroorotate <=> Orotate. (S)-Dihydroorotate + NAD+ <=> Orotate + H+ + NADH (R01869, EC 1.3.1.14). Catalysed by dihydroorotate dehydrogenase electron transfer subunit: Desmu_0563; dihydroorotate dehydrogenase (NAD+) catalytic subunit: Desmu_0562.
(5) Orotate + 5-Phospho-alpha-D-ribose 1-diphosphate <=> Orotidine 5'-phosphate. Orotidine 5'-phosphate + Diphosphate <=> Orotate + 5-Phospho-alpha-D-ribose 1-diphosphate (R01870, EC 2.4.2.10). Catalysed by orotate phosphoribosyltransferase: Desmu_0564.
(6) Orotidine 5'-phosphate <=> UMP. Orotidine 5'-phosphate <=> UMP + CO2 (R00965, EC 4.1.1.23). Catalysed by orotidine-5'-phosphate decarboxylase: Desmu_0565.

[Pyrimidine ribonucleotide biosynthesis, UMP => UDP/UTP,CDP/CTP (module M00052, partly present)]
(1) UMP <=> UDP. ATP + UMP <=> ADP + UDP (R00158, EC 2.7.4.22). Catalysed by uridylate kinase: Desmu_0024.
(2) UDP <=> UTP. Reaction R00156.
(3) UTP <=> CTP. ATP + UTP + Ammonia <=> ADP + Orthophosphate + CTP (R00571, EC 6.3.4.2). Catalysed by CTP synthase: Desmu_0220. Alternatively: ATP + UTP + L-Glutamine + H2O <=> ADP + Orthophosphate + CTP + L-Glutamate (R00573, EC 6.3.4.2). Catalysed by CTP synthase: Desmu_0220.
(4) CTP <=> CDP. Reaction R00570.

[UDP-GlcNAc biosynthesis, prokaryotes, Fru-6P => UDP-GlcNAc (module M00909, partly present)]
(1) D-Fructose 6-phosphate <=> D-Glucosamine 6-phosphate. L-Glutamine + D-Fructose 6-phosphate <=> L-Glutamate + D-Glucosamine 6-phosphate (R00768, EC 2.6.1.16). Catalysed by glutamine---fructose-6-phosphate transaminase (isomerizing): Desmu_0023, Desmu_0184.
(2) D-Glucosamine 6-phosphate <=> alpha-D-Glucosamine 1-phosphate. Reaction R02060.
(3) alpha-D-Glucosamine 1-phosphate <=> N-Acetyl-alpha-D-glucosamine 1-phosphate. Acetyl-CoA + alpha-D-Glucosamine 1-phosphate <=> CoA + N-Acetyl-alpha-D-glucosamine 1-phosphate (R05332, EC 2.3.1.157). Catalysed by UDP-N-acetylglucosamine diphosphorylase / glucose-1-phosphate thymidylyltransferase / UDP-N-acetylgalactosamine diphosphorylase / glucosamine-1-phosphate N-acetyltransferase / galactosamine-1-phosphate N-acetyltransferase: Desmu_1325.
(4) N-Acetyl-alpha-D-glucosamine 1-phosphate <=> UDP-N-acetyl-alpha-D-glucosamine. UTP + N-Acetyl-alpha-D-glucosamine 1-phosphate <=> Diphosphate + UDP-N-acetyl-alpha-D-glucosamine (R00416, EC 2.7.7.23). Catalysed by UDP-N-acetylglucosamine diphosphorylase / glucose-1-phosphate thymidylyltransferase / UDP-N-acetylgalactosamine diphosphorylase / glucosamine-1-phosphate N-acetyltransferase / galactosamine-1-phosphate N-acetyltransferase: Desmu_1325.

[Thiamine biosynthesis, archaea, AIR (+ NAD+) => TMP/TPP (module M00896, partly present)]
(1) Glycine + NAD+ <=> ADP-5-ethyl-4-methylthiazole-2-carboxylate. Reaction R12026.
(2) ADP-5-ethyl-4-methylthiazole-2-carboxylate <=> 2-(2-Carboxy-4-methylthiazol-5-yl)ethyl phosphate. Reaction R10711.
(3) New starting compound: Aminoimidazole ribotide <=> 4-Amino-2-methyl-5-(phosphooxymethyl)pyrimidine. Reaction R03472.
(4) 4-Amino-2-methyl-5-(phosphooxymethyl)pyrimidine <=> 4-Amino-5-hydroxymethyl-2-methylpyrimidine diphosphate. ATP + 4-Amino-2-methyl-5-(phosphooxymethyl)pyrimidine <=> ADP + 4-Amino-5-hydroxymethyl-2-methylpyrimidine diphosphate (R04509, EC 2.7.4.7). Catalysed by hydroxymethylpyrimidine kinase / phosphomethylpyrimidine kinase / thiamine-phosphate diphosphorylase: Desmu_0544.
(5) 4-Amino-5-hydroxymethyl-2-methylpyrimidine diphosphate + 2-(2-Carboxy-4-methylthiazol-5-yl)ethyl phosphate <=> Thiamin monophosphate. 4-Amino-5-hydroxymethyl-2-methylpyrimidine diphosphate + 2-(2-Carboxy-4-methylthiazol-5-yl)ethyl phosphate <=> Thiamin monophosphate + Diphosphate + CO2 (R10712, EC 2.5.1.3). Catalysed by hydroxymethylpyrimidine kinase / phosphomethylpyrimidine kinase / thiamine-phosphate diphosphorylase: Desmu_0544.
(6) Thiamin monophosphate <=> Thiamin diphosphate. ATP + Thiamin monophosphate <=> ADP + Thiamin diphosphate (R00617, EC 2.7.4.16). Catalysed by thiamine-monophosphate kinase: Desmu_0606.

[Thiamine salvage pathway, HMP/HET => TMP (module M00899, partly present)]
(1) 5-(2-Hydroxyethyl)-4-methylthiazole <=> 4-Methyl-5-(2-phosphooxyethyl)thiazole. Reaction R04448.
(2) New starting compound: 4-Amino-5-hydroxymethyl-2-methylpyrimidine <=> 4-Amino-2-methyl-5-(phosphooxymethyl)pyrimidine. ATP + 4-Amino-5-hydroxymethyl-2-methylpyrimidine <=> ADP + 4-Amino-2-methyl-5-(phosphooxymethyl)pyrimidine (R03471, EC 2.7.1.49). Catalysed by hydroxymethylpyrimidine kinase / phosphomethylpyrimidine kinase / thiamine-phosphate diphosphorylase: Desmu_0544.
(3) 4-Amino-2-methyl-5-(phosphooxymethyl)pyrimidine <=> 4-Amino-5-hydroxymethyl-2-methylpyrimidine diphosphate. Reaction R04509 (Desmu_0544), as in step 4 of module M00896.
(4) 4-Amino-5-hydroxymethyl-2-methylpyrimidine diphosphate + 4-Methyl-5-(2-phosphooxyethyl)thiazole <=> Thiamin monophosphate. 4-Amino-5-hydroxymethyl-2-methylpyrimidine diphosphate + 4-Methyl-5-(2-phosphooxyethyl)thiazole <=> Diphosphate + Thiamin monophosphate (R03223, EC 2.5.1.3). Catalysed by hydroxymethylpyrimidine kinase / phosphomethylpyrimidine kinase / thiamine-phosphate diphosphorylase: Desmu_0544.

[UDP-GalNAc biosynthesis, Fru-6P => UDP-GalNAc (module M01002, partly present)]
(1) D-Fructose 6-phosphate <=> D-Glucosamine 6-phosphate. Reaction R00768 (Desmu_0023, Desmu_0184), as in step 1 of module M00909.
(2) D-Glucosamine 6-phosphate <=> D-Galactosamine 6-phosphate. Reaction R12220.
(3) D-Galactosamine 6-phosphate <=> alpha-D-Galactosamine 1-phosphate. Reaction R12221.
(4) alpha-D-Galactosamine 1-phosphate <=> N-Acetyl-alpha-D-galactosamine 1-phosphate. Acetyl-CoA + alpha-D-Galactosamine 1-phosphate <=> CoA + N-Acetyl-alpha-D-galactosamine 1-phosphate (R12242, EC 2.3.1.276). Catalysed by UDP-N-acetylglucosamine diphosphorylase / glucose-1-phosphate thymidylyltransferase / UDP-N-acetylgalactosamine diphosphorylase / glucosamine-1-phosphate N-acetyltransferase / galactosamine-1-phosphate N-acetyltransferase: Desmu_1325.
(5) N-Acetyl-alpha-D-galactosamine 1-phosphate <=> UDP-N-acetyl-D-galactosamine. UTP + N-Acetyl-alpha-D-galactosamine 1-phosphate <=> Diphosphate + UDP-N-acetyl-D-galactosamine (R10183, EC 2.7.7.83). Catalysed by UDP-N-acetylglucosamine diphosphorylase / glucose-1-phosphate thymidylyltransferase / UDP-N-acetylgalactosamine diphosphorylase / glucosamine-1-phosphate N-acetyltransferase / galactosamine-1-phosphate N-acetyltransferase: Desmu_1325.

[Glycogen degradation, glycogen => glucose-6P (module M00855, partly present)]
(1) Starch <=> D-Glucose 1-phosphate. Starch + Orthophosphate <=> Amylose + D-Glucose 1-phosphate (R02111, EC 2.4.1.1). Catalysed by glycogen phosphorylase: Desmu_0847; 4-alpha-glucanotransferase: Desmu_0757.
(2) D-Glucose 1-phosphate <=> D-Glucose 6-phosphate (R08639, EC 5.4.2.2). Catalysed by phosphomannomutase / phosphoglucomutase: Desmu_0154.

[Further reactions]
- Acetoacetyl-[acp] <=> (3R)-3-Hydroxybutanoyl-[acyl-carrier protein]. (3R)-3-Hydroxybutanoyl-[acyl-carrier protein] + NADP+ <=> Acetoacetyl-[acp] + NADPH + H+ (R04533, EC 1.1.1.100). Catalysed by 3-oxoacyl-[acyl-carrier protein] reductase: Desmu_0025.
- 3-Oxohexanoyl-[acp] <=> (3R)-3-Hydroxyhexanoyl-[acyl-carrier protein]. (3R)-3-Hydroxyhexanoyl-[acyl-carrier protein] + NADP+ <=> 3-Oxohexanoyl-[acp] + NADPH + H+ (R04953, EC 1.1.1.100). Catalysed by 3-oxoacyl-[acyl-carrier protein] reductase: Desmu_0025.
- 3-Oxooctanoyl-[acp] <=> (3R)-3-Hydroxyoctanoyl-[acyl-carrier protein]. (3R)-3-Hydroxyoctanoyl-[acyl-carrier protein] + NADP+ <=> 3-Oxooctanoyl-[acp] + NADPH + H+ (R04536, EC 1.1.1.100). Catalysed by 3-oxoacyl-[acyl-carrier protein] reductase: Desmu_0025.
- 3-Oxodecanoyl-[acp] <=> (3R)-3-Hydroxydecanoyl-[acyl-carrier protein]. (3R)-3-Hydroxydecanoyl-[acyl-carrier protein] + NADP+ <=> 3-Oxodecanoyl-[acp] + NADPH (R04534, EC 1.1.1.100). Catalysed by 3-oxoacyl-[acyl-carrier protein] reductase: Desmu_0025.
- 3-Oxododecanoyl-[acp] <=> (3R)-3-Hydroxydodecanoyl-[acyl-carrier protein]. (3R)-3-Hydroxydodecanoyl-[acyl-carrier protein] + NADP+ <=> 3-Oxododecanoyl-[acp] + NADPH + H+ (R04964, EC 1.1.1.100). Catalysed by 3-oxoacyl-[acyl-carrier protein] reductase: Desmu_0025.
- 3-Oxotetradecanoyl-[acp] <=> (3R)-3-Hydroxytetradecanoyl-[acyl-carrier protein]. (3R)-3-Hydroxytetradecanoyl-[acyl-carrier protein] + NADP+ <=> 3-Oxotetradecanoyl-[acp] + NADPH + H+ (R04566, EC 1.1.1.100). Catalysed by 3-oxoacyl-[acyl-carrier protein] reductase: Desmu_0025.
- 3-Oxohexadecanoyl-[acp] <=> (3R)-3-Hydroxypalmitoyl-[acyl-carrier protein]. (3R)-3-Hydroxypalmitoyl-[acyl-carrier protein] + NADP+ <=> 3-Oxohexadecanoyl-[acp] + NADPH + H+ (R04543, EC 1.1.1.100). Catalysed by 3-oxoacyl-[acyl-carrier protein] reductase: Desmu_0025.
- 3-Oxohexanoyl-CoA <=> Butanoyl-CoA + Acetyl-CoA. Acetyl-CoA + Butanoyl-CoA <=> CoA + 3-Oxohexanoyl-CoA (R01177, EC 2.3.1.9). Catalysed by acetyl-CoA C-acetyltransferase: Desmu_0383.
- Acetyl-CoA <=> Malonyl-CoA. ATP + Acetyl-CoA + HCO3- <=> ADP + Orthophosphate + Malonyl-CoA (R00742, EC 6.4.1.2). Catalysed by biotin carboxyl carrier protein: Desmu_0387.
- Propanoyl-CoA <=> (S)-Methylmalonyl-CoA. ATP + Propanoyl-CoA + HCO3- <=> ADP + Orthophosphate + (S)-Methylmalonyl-CoA (R01859, EC 6.4.1.3). Catalysed by biotin carboxyl carrier protein: Desmu_0387.
- Dolichyl phosphate <=> N-Acetyl-D-glucosaminyldiphosphodolichol. UDP-N-acetyl-alpha-D-glucosamine + Dolichyl phosphate <=> UMP + N-Acetyl-D-glucosaminyldiphosphodolichol (R05969, EC 2.7.8.15). Catalysed by UDP-N-acetylglucosamine--dolichyl-phosphate N-acetylglucosaminephosphotransferase: Desmu_0391.
- Pyruvate <=> Phosphoenolpyruvate. ATP + Pyruvate + H2O <=> AMP + Phosphoenolpyruvate + Orthophosphate (R00199, EC 2.7.9.2). Catalysed by pyruvate, water dikinase: Desmu_0503.
- Pyruvate <=> Oxaloacetate. ATP + Pyruvate + HCO3- <=> ADP + Orthophosphate + Oxaloacetate (R00344, EC 6.4.1.1). Catalysed by pyruvate carboxylase subunit B: Desmu_0726.
- Succinate <=> Succinyl-CoA. ATP + Succinate + CoA <=> ADP + Orthophosphate + Succinyl-CoA (R00405, EC 6.2.1.5). Catalysed by succinyl-CoA synthetase alpha subunit: Desmu_1054; succinyl-CoA synthetase beta subunit: Desmu_1055.
- Succinyl-CoA <=> 2-Oxoglutarate. 2 Reduced ferredoxin + Succinyl-CoA + CO2 + 2 H+ <=> 2 Oxidized ferredoxin + 2-Oxoglutarate + CoA (R01197, EC 1.2.7.11, 1.2.7.3). Catalysed by 2-oxoglutarate/2-oxoacid ferredoxin oxidoreductase subunit alpha: Desmu_0318; 2-oxoglutarate/2-oxoacid ferredoxin oxidoreductase subunit beta: Desmu_0319; 2-oxoglutarate ferredoxin oxidoreductase subunit delta: Desmu_0317; 2-oxoglutarate ferredoxin oxidoreductase subunit gamma: Desmu_0320.
- 2-Oxoglutarate <=> L-Glutamate. L-Glutamate + NADP+ + H2O <=> 2-Oxoglutarate + Ammonia + NADPH + H+ (R00248, EC 1.4.1.13, 1.4.1.3). Catalysed by glutamate dehydrogenase (NAD(P)+): Desmu_0146; glutamate synthase (NADPH) small chain: Desmu_0061.
- CO2 + D-Ribulose 1,5-bisphosphate <=> 3-Phospho-D-glycerate. D-Ribulose 1,5-bisphosphate + CO2 + H2O <=> 2 3-Phospho-D-glycerate (R00024, EC 4.1.1.39). Catalysed by ribulose-bisphosphate carboxylase large chain: Desmu_1141.
- D-Erythrose 4-phosphate + Glycerone phosphate <=> Sedoheptulose 1,7-bisphosphate. Sedoheptulose 1,7-bisphosphate <=> Glycerone phosphate + D-Erythrose 4-phosphate (R01829, EC 4.1.2.13). Catalysed by fructose-bisphosphate aldolase, class I: Desmu_0358.
